Lysine biosynthesis in Streptococcus pneumoniae serotype 3 (strain OXC141)
Subsystem of Path2Models BMID000000142545, a genome-scale metabolic model of Streptococcus pneumoniae serotype 3 (strain OXC141). It holds 14 reactions and 12 genes.
The model assigns no subsystems; reactions are grouped by the KEGG pathway of their KEGG reaction, so a group may be only a fragment of its pathway. Arrows are two-way because the pipeline did not curate directions.

- ATP + L-aspartate(1-) ⇌ 4-phosphonato-L-aspartic acid(2-) + ADP in the intracellular. ATP:L-aspartate 4-phosphotransferase (EC 2.7.2.4), encoded by SPNOXC_04010.
- H(+) + 4-phosphonato-L-aspartic acid(2-) + NADPH ⇌ L-aspartate 4-semialdehyde + NADP(+) + phosphate in the intracellular. L-Aspartate-4-semialdehyde:NADP+ oxidoreductase (phosphorylating) (EC 1.2.1.11), encoded by SPNOXC_09130.
- H(+) + NADH(2-) + L-aspartate 4-semialdehyde ⇌ L-homoserine zwitterion + NAD(+) in the intracellular. L-Homoserine:NAD+ oxidoreductase (EC 1.1.1.3), encoded by SPNOXC_11950.
- H(+) + L-aspartate 4-semialdehyde + NADPH ⇌ L-homoserine zwitterion + NADP(+) in the intracellular. L-homoserine:NADP+ oxidoreductase (EC 1.1.1.3), encoded by SPNOXC_11950.
- H(+) + NADPH + (S)-2,3-dihydrodipicolinate ⇌ (S)-2,3,4,5-tetrahydrodipicolinate(2-) + NADP(+) in the intracellular. 2,3,4,5-Tetrahydrodipicolinate:NADP+ oxidoreductase (EC 1.3.1.26), encoded by SPNOXC_13660.
- H(+) + NADH(2-) + (S)-2,3-dihydrodipicolinate ⇌ (S)-2,3,4,5-tetrahydrodipicolinate(2-) + NAD(+) in the intracellular. 2,3,4,5-Tetrahydrodipicolinate:NAD+ oxidoreductase (EC 1.3.1.26), encoded by SPNOXC_13660.
- H2O + (S)-2,3,4,5-tetrahydrodipicolinate(2-) + succinyl-CoA(5-) ⇌ CoA + L-2-succinylamino-6-oxoheptanedioate(3-) in the intracellular. Succinyl-CoA:2,3,4,5-tetrahydropyridine-2,6-dicarboxylate N-succinyltransferase (EC 2.3.1.117), encoded by SPNOXC_18490.
- pyruvate + L-aspartate 4-semialdehyde ⇌ H(+) + H2O + (4S)-4-hydroxy-2,3,4,5-tetrahydro-(2S)-dipicolinate in the intracellular. L-aspartate-4-semialdehyde hydro-lyase [adding pyruvate and cyclizing; (2S,4S)-4-hydroxy-2,3,4,5-tetrahydrodipicolinate-forming] (EC 4.3.3.-, 4.3.3.7), encoded by SPNOXC_09140.
- H(+) + UDP-N-acetylmuramoyl-L-alanyl-D-glutamyl-6-carboxy-L-lysyl-D-alanyl-D-alanine + ADP + phosphate ⇌ UDP-N-acetylmuramoyl-L-alanyl-D-gamma-glutamyl-meso-2,6-diaminoheptanedioate(4-) + ATP + D-alanyl-D-alanine in the intracellular. UDP-N-acetylmuramoyl-L-alanyl-D-glutamyl-meso-2,6-diaminoheptanedioate:D-alanyl-D-alanine ligase(ADP-forming) (EC 6.3.2.10, 6.3.2.15), encoded by SPNOXC_14670.
- H(+) + UDP-N-acetylmuramoyl-L-alanyl-D-gamma-glutamyl-meso-2,6-diaminoheptanedioate(4-) + ADP + phosphate ⇌ ATP + meso-2,6-diaminopimelic acid dizwitterion + UDP-N-acetylmuramoyl-L-alanyl-D-glutamate(4-) in the intracellular. UDP-N-acetylmuramoyl-L-alanyl-D-glutamate:(L)-meso-2,6-diaminoheptanedioate gamma-ligase (ADP-forming) (EC 6.3.2.13), encoded by SPNOXC_13950.
- H(+) + meso-2,6-diaminopimelic acid dizwitterion ⇌ CO(2) + L-lysinium(1+) in the intracellular. meso-2,6-diaminoheptanedioate carboxy-lyase (L-lysine-forming) (EC 4.1.1.20), encoded by SPNOXC_17360.
- (S)-2-acetamido-6-oxopimelate(2-) + L-glutamate ⇌ N-acetyl-LL-2,6-diaminopimelate(1-) + 2-oxoglutarate in the intracellular. R04467 (EC 2.6.1.-), encoded by SPNOXC_00750.
- acetate + (2S,6S)-2,6-diaminopimelic acid dizwitterion ⇌ N-acetyl-LL-2,6-diaminopimelate(1-) + H2O in the intracellular. N6-Acetyl-LL-2,6-diaminoheptanedioate amidohydrolase (EC 3.5.1.47), encoded by SPNOXC_18480.
- succinate(2-) + (2S,6S)-2,6-diaminopimelic acid dizwitterion ⇌ N-(3-carboxylatopropionyl)-LL-2,6-diaminopimelate(2-) + H2O in the intracellular. N-Succinyl-LL-2,6-diaminoheptanedioate amidohydrolase (EC 3.5.1.18), encoded by SPNOXC_01920.